EMBL GEMs Gardnerella vaginalis 409 05: Nucleotide Salvage Pathway
Organism: Gardnerella vaginalis 409 05
54 reactions and 26 genes.
The model file names no subsystems; reactions are grouped by the subsystem or pathway that their identifiers have in BiGG, VMH, KEGG or MetaCyc, so a group may be only a fragment of its pathway.

1. Adenylate kinase (ADK1), EC 2.7.4.3
   AMP + ATP <-> 2 ADP  (cytosol)
   Genes: WP_012913828.1

2. Adentylate kinase (GTP) (ADK3), EC 2.7.4.4
   AMP + GTP <-> ADP + GDP  (cytosol)
   Genes: WP_012913828.1

3. Adenine phosphoribosyltransferase (ADPT), EC 2.4.2.8
   Adenine + 5-Phospho-alpha-D-ribose 1-diphosphate -> AMP + Diphosphate  (cytosol)
   Genes: WP_012914213.1

4. Ap4A synthetase (AP4AS), EC 2.7.7
   2 ATP + H+ -> P1,P4-Bis(5'-adenosyl) tetraphosphate + Diphosphate  (cytosol)
   Genes: WP_012913904.1

5. Ap4A hydrolase (AP4AH), EC 3.6.1.41
   P1,P4-Bis(5'-adenosyl) tetraphosphate + H2O -> 2 ADP + 2 H+  (cytosol)

6. ATP amine hydrolysis (spontaneous) (ATPHs), EC 3.5.4.18
   ATP + H+ + H2O -> ITP + Ammonium  (cytosol)
   Genes: none (spontaneous)

7. Adentylate kinase (ITP) (ADK4)
   AMP + ITP <-> ADP + IDP  (cytosol)
   Genes: WP_012913828.1

8. Nucleoside triphosphate pyrophosphorylase (itp) (NTPP9), EC 3.6.1.8
   H2O + ITP -> H+ + IMP + Diphosphate  (cytosol)
   Genes: WP_012913874.1

9. Cytosine deaminase (CSND), EC 3.5.4.1
   Cytosine + H+ + H2O -> Ammonium + Uracil  (cytosol)
   Genes: WP_012914559.1

10. Uracil phosphoribosyltransferase (UPPRT), EC 2.4.2.9
   5-Phospho-alpha-D-ribose 1-diphosphate + Uracil -> Diphosphate + UMP  (cytosol)
   Genes: WP_004136544.1

11. UMP kinase (UMPK), EC 2.7.4.4
   ATP + UMP <-> ADP + UDP  (cytosol)
   Genes: WP_012914197.1 or WP_012914208.1

12. Cytidylate kinase (CMP) (CYTK1), EC 2.7.4.25
   ATP + CMP <-> ADP + CDP  (cytosol)
   Genes: WP_012914208.1

13. Ribonucleoside-diphosphate reductase (CDP) (RNDR3), EC 1.17.4.1
   CDP + Reduced thioredoxin -> DCDP + H2O + Oxidized thioredoxin  (cytosol)
   Genes: WP_012913881.1 or (WP_012913780.1 and WP_041160546.1)

14. Cytidylate kinase (dCMP) (CYTK2), EC 2.7.4.25
   ATP + DCMP <-> ADP + DCDP  (cytosol)
   Genes: WP_012914208.1

15. Deoxyadenylate kinase (DADK), EC 2.7.4.3
   ATP + DAMP <-> ADP + DADP  (cytosol)
   Genes: WP_012913828.1

16. Deoxyguanylate kinase (dGMP:ATP) (DGK1), EC 2.7.4.8
   ATP + DGMP <-> ADP + DGDP  (cytosol)
   Genes: WP_012914263.1

17. GTP diphosphohydrolase (GTPH1), EC 3.6.1.5
   GTP + 2 H2O -> GMP + 2 H+ + 2 Phosphate  (cytosol)
   Genes: WP_012914125.1

18. Guanylate kinase (GMP:ATP) (GK1), EC 2.7.4.8
   ATP + GMP <-> ADP + GDP  (cytosol)
   Genes: WP_012914263.1

19. GTP amine hydrolysis (spontaneous) (GTPHs)
   GTP + H+ + H2O -> Ammonium + XTP  (cytosol)
   Genes: none (spontaneous)

20. Nucleoside triphosphate pyrophosphorylase (xtp) (NTPP11), EC 3.6.1.66
   H2O + XTP -> H+ + Diphosphate + Xanthosine 5'-phosphate  (cytosol)
   Genes: WP_012913874.1

21. Inosine hydrolase (INSH), EC 3.2.2.8
   H2O + Inosine -> Hypoxanthine + D-Ribose  (cytosol)
   Genes: WP_012914360.1

22. Hypoxanthine phosphoribosyltransferase (Hypoxanthine) (HXPRT), EC 2.4.2.8
   Hypoxanthine + 5-Phospho-alpha-D-ribose 1-diphosphate -> IMP + Diphosphate  (cytosol)
   Genes: WP_041160525.1

23. Nucleoside-diphosphate kinase (ATP:UDP) (NDPK2), EC 2.7.4.6
   ATP + UDP <-> ADP + UTP  (cytosol)

24. Ribonucleoside triphosphate reductase  UTP (RNTR4), EC 1.17.4.2
   Reduced thioredoxin + UTP -> DUTP + H2O + Oxidized thioredoxin  (cytosol)
   Genes: WP_012913881.1 or WP_012914410.1

25. DUTP diphosphatase (DUTPDP), EC 3.6.1.23
   DUTP + H2O -> DUMP + H+ + Diphosphate  (cytosol)
   Genes: WP_012914124.1

26. Thymidylate synthase (TMDS), EC 2.1.1.45
   DUMP + 5,10-Methylenetetrahydrofolate -> 7,8-Dihydrofolate + DTMP  (cytosol)
   Genes: WP_012913913.1

27. DTMP kinase (DTMPK), EC 2.7.4.9
   ATP + DTMP <-> ADP + DTDP  (cytosol)
   Genes: WP_012914513.1

28. Nucleoside-diphosphate kinase (ATP:dTDP) (NDPK4), EC 2.7.4.6
   ATP + DTDP <-> ADP + DTTP  (cytosol)

29. Uridylate kinase (dUMP) (URIDK2r), EC 2.7.4.9
   ATP + DUMP <-> ADP + DUDP  (cytosol)
   Genes: WP_012914513.1

30. Nucleoside-diphosphate kinase (ATP:dUDP) (NDPK6), EC 2.7.4.6
   ATP + DUDP <-> ADP + DUTP  (cytosol)

31. Nicotinate-nucleotide adenylyltransferase (NNATr), EC 2.7.7.18
   ATP + H+ + Nicotinate D-ribonucleotide <-> Deamino-NAD+ + Diphosphate  (cytosol)
   Genes: WP_012914348.1

32. 5'-nucleotidase (CMP) (NTD4), EC 3.1.3.91
   CMP + H2O -> Cytidine + Phosphate  (cytosol)

33. Cytidine deaminase (CYTD), EC 3.5.4.5
   Cytidine + H+ + H2O -> Ammonium + Uridine  (cytosol)
   Genes: WP_012913980.1

34. 5'-nucleotidase (dGMP) (NTD8), EC 3.1.3.89
   DGMP + H2O -> Deoxyguanosine + Phosphate  (cytosol)

35. Purine-nucleoside phosphorylase (Deoxyguanosine) (PUNP4), EC 2.4.2.4
   Deoxyguanosine + Phosphate <-> 2-Deoxy-D-ribose 1-phosphate + Guanine  (cytosol)

36. Thymidine phosphorylase (TMDPP), EC 2.4.2.4
   Phosphate + Thymidine <-> 2-Deoxy-D-ribose 1-phosphate + Thymine  (cytosol)

37. Guanine phosphoribosyltransferase (GUAPRT), EC 2.4.2.8
   Guanine + 5-Phospho-alpha-D-ribose 1-diphosphate -> GMP + Diphosphate  (cytosol)
   Genes: WP_041160525.1

38. Nucleoside triphosphate pyrophosphorylase (ctp) (NTPP4), EC 3.6.1.8
   CTP + H2O -> CMP + H+ + Diphosphate  (cytosol)
   Genes: WP_012913718.1 or WP_012914148.1

39. Nucleoside triphosphate tripolyhydrolase (NTPTP2)
   GTP + H2O -> Guanosine + Inorganic triphosphate  (cytosol)
   Genes: WP_004108389.1

40. Ribonucleoside-diphosphate reductase (ADP) (RNDR1), EC 1.17.4.1
   ADP + Reduced thioredoxin -> DADP + H2O + Oxidized thioredoxin  (cytosol)
   Genes: WP_012913881.1

41. Ribonucleoside-diphosphate reductase (GDP) (RNDR2), EC 1.17.4.1
   GDP + Reduced thioredoxin -> DGDP + H2O + Oxidized thioredoxin  (cytosol)
   Genes: WP_012913881.1 or (WP_012913780.1 and WP_041160546.1)

42. Ribonucleoside-diphosphate reductase (UDP) (RNDR4), EC 1.17.4.1
   Reduced thioredoxin + UDP -> DUDP + H2O + Oxidized thioredoxin  (cytosol)
   Genes: WP_012913881.1

43. Ribonucleoside triphosphate reductase  ATP (RNTR1), EC 1.17.4.2
   ATP + Reduced thioredoxin -> DATP + H2O + Oxidized thioredoxin  (cytosol)
   Genes: WP_012913881.1 or WP_012914410.1

44. Ribonucleoside triphosphate reductase  GTP (RNTR2), EC 1.17.4.2
   GTP + Reduced thioredoxin -> DGTP + H2O + Oxidized thioredoxin  (cytosol)
   Genes: WP_012913881.1 or WP_012914410.1

45. Nucleoside triphosphate tripolyhydrolase (NTPTP1), EC 3.1.5.1
   DGTP + H2O -> Deoxyguanosine + Inorganic triphosphate  (cytosol)
   Genes: WP_004108389.1

46. Ribonucleoside triphosphate reductase  CTP (RNTR3), EC 1.17.4.2
   CTP + Reduced thioredoxin -> DCTP + H2O + Oxidized thioredoxin  (cytosol)
   Genes: WP_012913881.1 or WP_012914410.1

47. DCTP deaminase (DCTPD), EC 3.5.4.13
   DCTP + H+ + H2O -> DUTP + Ammonium  (cytosol)
   Genes: WP_012914564.1

48. Nucleoside triphosphate pyrophosphorylase (dctp) (NTPP3), EC 3.6.1.65
   DCTP + H2O -> DCMP + H+ + Diphosphate  (cytosol)
   Genes: WP_012913718.1 or WP_012914148.1

49. 5'-nucleotidase (dCMP) (NTD3), EC 3.1.3.89
   DCMP + H2O -> Deoxycytidine + Phosphate  (cytosol)

50. Deoxycytidine deaminase (DCYTD), EC 3.5.4.5
   Deoxycytidine + H+ + H2O -> Deoxyuridine + Ammonium  (cytosol)
   Genes: WP_012913980.1

51. Deoxyuridine kinase (ATP:Deoxyuridine) (DURIK1), EC 2.7.1.21
   ATP + Deoxyuridine -> ADP + DUMP + H+  (cytosol)

52. Thymidine kinase (ATP:thymidine) (TMDK1), EC 2.7.1.21
   ATP + Thymidine -> ADP + DTMP + H+  (cytosol)

53. Xanthosine hydrolase (XTSNH), EC 3.2.2.1
   H2O + Xanthosine -> D-Ribose + Xanthine  (cytosol)
   Genes: WP_012914360.1

54. Xanthine phosphoribosyltransferase (XPPT), EC 2.4.2.8
   5-Phospho-alpha-D-ribose 1-diphosphate + Xanthine -> Diphosphate + Xanthosine 5'-phosphate  (cytosol)
   Genes: WP_004110321.1